One subsystem of SRR9275493.asm1 (Gibbons-Lab/2021_microbiome_course_data), a genome-scale metabolic model of an organism or community that the file does not name: 95 reactions and 10 genes.
The model file names no subsystems; reactions are grouped by the subsystem or pathway that their identifiers have in BiGG, VMH, KEGG or MetaCyc, so a group may be only a fragment of its pathway.

reaction | equation | compartment | EC | gene rule | PMID
2-acyl-glycerophospho-ethanolamine acyltransferase (n-C14:0) | 2-Acyl-sn-glycero-3-phosphoethanolamine (n-C14:0) + ATP + Tetradecanoate (n-C14:0) → AMP + Phosphatidylethanolamine (ditetradecanoyl, n-C14:0) + Diphosphate | cytosol | - | k141_162_159 | -
2-acyl-glycerophospho-ethanolamine acyltransferase (n-C16:0) | 2-Acyl-sn-glycero-3-phosphoethanolamine (n-C16:0) + ATP + Hexadecanoate (n-C16:0) → AMP + Phosphatidylethanolamine (dihexadecanoyl, n-C16:0) + Diphosphate | cytosol | 2.3.1.40 | k141_162_159 | -
2-acyl-glycerophospho-ethanolamine acyltransferase (n-C18:0) | 2-Acyl-sn-glycero-3-phosphoethanolamine (n-C18:0) + ATP + Octadecanoate (n-C18:0) → AMP + Phosphatidylethanolamine (dioctadecanoyl, n-C18:0) + Diphosphate | cytosol | 2.3.1.40 | k141_162_159 | -
2-acyl-glycerophospho-ethanolamine acyltransferase (n-C18:1) | 2-Acyl-sn-glycero-3-phosphoethanolamine (n-C18:1) + ATP + Octadecenoate (n-C18:1) → AMP + Phosphatidylethanolamine (dioctadec-11-enoyl, n-C18:1) + Diphosphate | cytosol | - | k141_162_159 | -
2-acyl-glycerophospho-glycerol acyltransferase (n-C14:0) | 2-Acyl-sn-glycero-3-phosphoglycerol (n-C14:0) + ATP + Tetradecanoate (n-C14:0) → AMP + Phosphatidylglycerol (ditetradecanoyl, n-C14:0) + Diphosphate | cytosol | - | k141_162_159 | -
2-acyl-glycerophospho-glycerol acyltransferase (n-C16:0) | 2-Acyl-sn-glycero-3-phosphoglycerol (n-C16:0) + ATP + Hexadecanoate (n-C16:0) → AMP + Phosphatidylglycerol (dihexadecanoyl, n-C16:0) + Diphosphate | cytosol | - | k141_162_159 | -
Cardiolipin synthase (n-C16:0) | 2 Phosphatidylglycerol (dihexadecanoyl, n-C16:0) ⇌ Cardiolipin (tetrahexadecanoyl, n-C16:0) + Glycerol | cytosol | - | - | -
CLS | CDP-1,2-dihexadecanoylglycerol + Phosphatidylglycerol (dihexadecanoyl, n-C16:0) ⇌ Cardiolipin (tetrahexadecanoyl, n-C16:0) + CMP + H+ | cytosol | - | - | -
2-acyl-glycerophospho-glycerol acyltransferase (n-C18:0) | 2-Acyl-sn-glycero-3-phosphoglycerol (n-C18:0) + ATP + Octadecanoate (n-C18:0) → AMP + Phosphatidylglycerol (dioctadecanoyl, n-C18:0) + Diphosphate | cytosol | - | k141_162_159 | -
2-acyl-glycerophospho-glycerol acyltransferase (n-C18:1) | 2-Acyl-sn-glycero-3-phosphoglycerol (n-C18:1) + ATP + Octadecenoate (n-C18:1) → AMP + Phosphatidylglycerol (dioctadec-11-enoyl, n-C18:1) + Diphosphate | cytosol | - | k141_162_159 | -
Acyl-(acyl carrier protein):phosphate acyltransferase (C12:0) | Dodecanoyl-ACP (n-C12:0ACP) + H+ + Phosphate → Acyl carrier protein + Dodecanoly-phosphate (n-C12:0) | cytosol | - | - | -
Acylphosphatase (C12:0) | Dodecanoly-phosphate (n-C12:0) + H2O → Dodecanoate (n-C12:0) + 2 H+ + Phosphate | cytosol | - | k141_145_3 | -
2-acyl-glycerophospho-ethanolamine acyltransferase (n-C12:0) | 2-Acyl-sn-glycero-3-phosphoethanolamine (n-C12:0) + ATP + Dodecanoate (n-C12:0) → AMP + Phosphatidylethanolamine (didodecanoyl, n-C12:0) + Diphosphate | cytosol | - | k141_162_159 | -
2-acyl-glycerophospho-glycerol acyltransferase (n-C12:0) | 2-Acyl-sn-glycero-3-phosphoglycerol (n-C12:0) + ATP + Dodecanoate (n-C12:0) → AMP + Phosphatidylglycerol (didodecanoyl, n-C12:0) + Diphosphate | cytosol | - | k141_162_159 | -
Acyl-(acyl carrier protein):phosphate acyltransferase (C14:1) | H+ + Phosphate + Cis-tetradec-7-enoyl-[acyl-carrier protein] (n-C14:1) → Acyl carrier protein + Tetradecanoyl-phosphate (n-C14:1) | cytosol | - | - | -
Acylphosphatase (C14:1) | H2O + Tetradecanoyl-phosphate (n-C14:1) → 2 H+ + Phosphate + Tetradecenoate (n-C14:1) | cytosol | - | k141_145_3 | -
2-acyl-glycerophospho-ethanolamine acyltransferase (n-C14:1) | 2-Acyl-sn-glycero-3-phosphoethanolamine (n-C14:1) + ATP + Tetradecenoate (n-C14:1) → AMP + Phosphatidylethanolamine (ditetradec-7-enoyl, n-C14:1) + Diphosphate | cytosol | - | k141_162_159 | -
2-acyl-glycerophospho-glycerol acyltransferase (n-C14:1) | 2-Acyl-sn-glycero-3-phosphoglycerol (n-C14:1) + ATP + Tetradecenoate (n-C14:1) → AMP + Phosphatidylglycerol (ditetradec-7-enoyl, n-C14:1) + Diphosphate | cytosol | - | k141_162_159 | -
Acyl-(acyl carrier protein):phosphate acyltransferase (C16:1) | H+ + Cis-hexadec-9-enoyl-[acyl-carrier protein] (n-C16:1) + Phosphate → Acyl carrier protein + Hexadecanoyl-phosphate (n-C16:1) | cytosol | - | - | -
Acylphosphatase (C16:1) | H2O + Hexadecanoyl-phosphate (n-C16:1) → 2 H+ + Hexadecenoate (n-C16:1) + Phosphate | cytosol | - | k141_145_3 | -
2-acyl-glycerophospho-ethanolamine acyltransferase (n-C16:1) | 2-Acyl-sn-glycero-3-phosphoethanolamine (n-C16:1) + ATP + Hexadecenoate (n-C16:1) → AMP + Phosphatidylethanolamine (dihexadec-9enoyl, n-C16:1) + Diphosphate | cytosol | - | k141_162_159 | -
2-acyl-glycerophospho-glycerol acyltransferase (n-C16:1) | 2-Acyl-sn-glycero-3-phosphoglycerol (n-C16:1) + ATP + Hexadecenoate (n-C16:1) → AMP + Phosphatidylglycerol (dihexadec-9-enoyl, n-C16:1) + Diphosphate | cytosol | - | k141_162_159 | -
Aldose reductase (acetol) | Acetol cytosol + H+ + Nicotinamide adenine dinucleotide - reduced → (R)-Propane-1,2-diol + Nicotinamide adenine dinucleotide | cytosol | - | k141_227_16 | -
Diacylglycerol kinase (n-C14:0) | 1,2-Diacyl-sn-glycerol (ditetradecanoyl, n-C14:0) + ATP → ADP + H+ + 1,2-ditetradecanoyl-sn-glycerol 3-phosphate | cytosol | - | - | -
CDP-diacylglycerol synthetase (n-C14:0) | CTP + H+ + 1,2-ditetradecanoyl-sn-glycerol 3-phosphate → CDP-1,2-ditetradecanoylglycerol + Diphosphate | cytosol | 2.7.7.41 | k141_34_20 | -
Phosphatidylglycerol synthase (n-C14:0) | CDP-1,2-ditetradecanoylglycerol + Glycerol 3-phosphate → CMP + H+ + Phosphatidylglycerophosphate (ditetradecanoyl, n-C14:0) | cytosol | - | k141_175_11 or k141_48_49 | -
Diacylglycerol kinase (n-C14:1) | 1,2-Diacyl-sn-glycerol (ditetradec-7-enoyl, n-C14:1) + ATP → ADP + H+ + 1,2-ditetradec-7-enoyl-sn-glycerol 3-phosphate | cytosol | - | - | -
CDP-diacylglycerol synthetase (n-C14:1) | CTP + H+ + 1,2-ditetradec-7-enoyl-sn-glycerol 3-phosphate → CDP-1,2-ditetradec-7-enoylglycerol + Diphosphate | cytosol | 2.7.7.41 | k141_34_20 | -
Phosphatidylglycerol synthase (n-C14:1) | CDP-1,2-ditetradec-7-enoylglycerol + Glycerol 3-phosphate → CMP + H+ + Phosphatidylglycerophosphate (ditetradec-7-enoyl, n-C14:1) | cytosol | - | k141_175_11 or k141_48_49 | -
Diacylglycerol kinase (n-C16:0) | 1,2-Diacyl-sn-glycerol (dihexadecanoyl, n-C16:0) + ATP → ADP + H+ + 1,2-dihexadecanoyl-sn-glycerol 3-phosphate | cytosol | 2.7.1.107 | k141_173_41 | -
CDP-diacylglycerol synthetase (n-C16:0) | CTP + H+ + 1,2-dihexadecanoyl-sn-glycerol 3-phosphate → CDP-1,2-dihexadecanoylglycerol + Diphosphate | cytosol | 2.7.7.41 | k141_34_20 | -
CDPPT160 | CDP-1,2-dihexadecanoylglycerol + Myo-Inositol → CMP + H+ + Phosphatidyl 1D myo inositol | cytosol | - | - | -
Phosphatidylglycerol synthase (n-C16:0) | CDP-1,2-dihexadecanoylglycerol + Glycerol 3-phosphate → CMP + H+ + Phosphatidylglycerophosphate (dihexadecanoyl, n-C16:0) | cytosol | 2.7.8.5 | k141_175_11 or k141_48_49 | -
Diacylglycerol kinase (n-C16:1) | 1,2-Diacyl-sn-glycerol (dihexadec-9-enoyl, n-C16:1) + ATP → ADP + H+ + 1,2-dihexadec-9-enoyl-sn-glycerol 3-phosphate | cytosol | - | - | -
CDP-diacylglycerol synthetase (n-C16:1) | CTP + H+ + 1,2-dihexadec-9-enoyl-sn-glycerol 3-phosphate → CDP-1,2-dihexadec-9-enoylglycerol + Diphosphate | cytosol | 2.7.7.41 | k141_34_20 | -
Phosphatidylglycerol synthase (n-C16:1) | CDP-1,2-dihexadec-9-enoylglycerol + Glycerol 3-phosphate → CMP + H+ + Phosphatidylglycerophosphate (dihexadec-9-enoyl, n-C16:1) | cytosol | 2.7.8.5 | k141_175_11 or k141_48_49 | -
Diacylglycerol kinase (n-C18:0) | 1,2-Diacyl-sn-glycerol (dioctadecanoyl, n-C18:0) + ATP → ADP + H+ + 1,2-dioctadecanoyl-sn-glycerol 3-phosphate | cytosol | - | - | -
CDP-diacylglycerol synthetase (n-C18:0) | CTP + H+ + 1,2-dioctadecanoyl-sn-glycerol 3-phosphate → CDP-1,2-dioctadecanoylglycerol + Diphosphate | cytosol | 2.7.7.41 | k141_34_20 | -
Phosphatidylglycerol synthase (n-C18:0) | CDP-1,2-dioctadecanoylglycerol + Glycerol 3-phosphate → CMP + H+ + Phosphatidylglycerophosphate (dioctadecanoyl, n-C18:0) | cytosol | 2.7.8.5 | k141_175_11 or k141_48_49 | -
Diacylglycerol kinase (n-C18:1) | 1,2-Diacyl-sn-glycerol (dioctadec-11-enoyl, n-C18:1) + ATP → ADP + H+ + 1,2-dioctadec-11-enoyl-sn-glycerol 3-phosphate | cytosol | - | - | -
CDP-diacylglycerol synthetase (n-C18:1) | CTP + H+ + 1,2-dioctadec-11-enoyl-sn-glycerol 3-phosphate → CDP-1,2-dioctadec-11-enoylglycerol + Diphosphate | cytosol | 2.7.7.41 | k141_34_20 | -
Phosphatidylglycerol synthase (n-C18:1) | CDP-1,2-dioctadec-11-enoylglycerol + Glycerol 3-phosphate → CMP + H+ + Phosphatidylglycerophosphate (dioctadec-11-enoyl, n-C18:1) | cytosol | 2.7.8.5 | k141_175_11 or k141_48_49 | -
Glycerol 3 phosphate dehydrogenase  NAD | Dihydroxyacetone phosphate + H+ + Nicotinamide adenine dinucleotide - reduced ⇌ Glycerol 3-phosphate + Nicotinamide adenine dinucleotide | cytosol | 1.1.1.8, 1.1.1.94 | k141_162_79 | -
Glycerol-3-phosphate acyltransferase (C12:0) | Dodecanoyl-ACP (n-C12:0ACP) + Glycerol 3-phosphate → 1-dodecanoyl-sn-glycerol 3-phosphate + Acyl carrier protein | cytosol | 2.3.1.15 | - | -
1-tetradecanoyl-sn-glycerol 3-phosphate O-acyltransferase (n-C12:0) | 1-dodecanoyl-sn-glycerol 3-phosphate + Dodecanoyl-ACP (n-C12:0ACP) → Acyl carrier protein + 1,2-didodecanoyl-sn-glycerol 3-phosphate | cytosol | 2.3.1.51 | k141_48_36 | -
CDP-diacylglycerol synthetase (n-C12:0) | CTP + H+ + 1,2-didodecanoyl-sn-glycerol 3-phosphate → CDP-1,2-didodecanoylglycerol + Diphosphate | cytosol | 2.7.7.41 | k141_34_20 | -
Phosphatidylglycerol synthase (n-C12:0) | CDP-1,2-didodecanoylglycerol + Glycerol 3-phosphate → CMP + H+ + Phosphatidylglycerophosphate (didodecanoyl, n-C12:0) | cytosol | 2.7.8.5 | k141_175_11 or k141_48_49 | -
Glycerol-3-phosphate acyltransferase (C14:1) | Glycerol 3-phosphate + Cis-tetradec-7-enoyl-[acyl-carrier protein] (n-C14:1) → 1-tetradec-7-enoyl-sn-glycerol 3-phosphate + Acyl carrier protein | cytosol | 2.3.1.15 | - | -
1-tetradec-7-enoyl-sn-glycerol 3-phosphate O-acyltransferase (n-C14:1) | 1-tetradec-7-enoyl-sn-glycerol 3-phosphate + Cis-tetradec-7-enoyl-[acyl-carrier protein] (n-C14:1) → Acyl carrier protein + 1,2-ditetradec-7-enoyl-sn-glycerol 3-phosphate | cytosol | 2.3.1.51 | k141_48_36 | -
Glycerol-3-phosphate acyltransferase (C16:1) | Glycerol 3-phosphate + Cis-hexadec-9-enoyl-[acyl-carrier protein] (n-C16:1) → 1-hexadec-9-enoyl-sn-glycerol 3-phosphate + Acyl carrier protein | cytosol | 2.3.1.15 | - | -
1-hexadec-7-enoyl-sn-glycerol 3-phosphate O-acyltransferase (n-C16:1) | 1-hexadec-9-enoyl-sn-glycerol 3-phosphate + Cis-hexadec-9-enoyl-[acyl-carrier protein] (n-C16:1) → Acyl carrier protein + 1,2-dihexadec-9-enoyl-sn-glycerol 3-phosphate | cytosol | 2.3.1.51 | k141_48_36 | -
Glycerophosphodiester phosphodiesterase (Glycerophosphocholine) | Sn-Glycero-3-phosphocholine + H2O → Choline + Glycerol 3-phosphate + H+ | cytosol | 3.1.4.2, 3.1.4.46 | k141_58_13 | -
Glycerophosphodiester phosphodiesterase (Glycerophosphoethanolamine) | Sn-Glycero-3-phosphoethanolamine + H2O → Ethanolamine + Glycerol 3-phosphate + H+ | cytosol | 3.1.4.2, 3.1.4.46 | k141_58_13 | -
Glycerophosphodiester phosphodiesterase (Glycerophosphoserine) | Glycerophosphoserine + H2O → Glycerol 3-phosphate + H+ + L-Serine | cytosol | 3.1.4.46 | k141_58_13 | -
Glycerophosphodiester phosphodiesterase (Glycerophosphoinositol) | Sn-Glycero-3-phospho-1-inositol + H2O → Glycerol 3-phosphate + H+ + Myo-Inositol | cytosol | 3.1.4.44 | k141_58_13 | -
Lysophospholipase L2 (2-acylglycerophosphoglycerol, n-C14:1) | 2-Acyl-sn-glycero-3-phosphoglycerol (n-C14:1) + H2O → Glycerophosphoglycerol + H+ + Tetradecenoate (n-C14:1) | cytosol | - | - | -
Glycerophosphodiester phosphodiesterase (Glycerophosphoglycerol) | Glycerophosphoglycerol + H2O → Glycerol 3-phosphate + Glycerol + H+ | cytosol | 3.1.4.46 | k141_58_13 | -
Lysophospholipase L2 (2-acylglycerophosphoglycerol, n-C16:1) | 2-Acyl-sn-glycero-3-phosphoglycerol (n-C16:1) + H2O → Glycerophosphoglycerol + H+ + Hexadecenoate (n-C16:1) | cytosol | - | - | -
Phosphatidate phosphatase (periplasmic, n-C14:1) | H2O + 1,2-ditetradec-7-enoyl-sn-glycerol 3-phosphate → 1,2-Diacyl-sn-glycerol (ditetradec-7-enoyl, n-C14:1) + Phosphate | periplasm | - | - | -
Phosphatidate phosphatase (periplasmic, n-C16:0) | H2O + 1,2-dihexadecanoyl-sn-glycerol 3-phosphate → 1,2-Diacyl-sn-glycerol (dihexadecanoyl, n-C16:0) + Phosphate | periplasm | 3.1.3.4 | - | -
Phosphatidate phosphatase (periplasmic, n-C16:1) | H2O + 1,2-dihexadec-9-enoyl-sn-glycerol 3-phosphate → 1,2-Diacyl-sn-glycerol (dihexadec-9-enoyl, n-C16:1) + Phosphate | periplasm | - | - | -
Phosphatidylglycerol phosphate phosphatase (periplasm, n-C14:0) | H2O + Phosphatidylglycerophosphate (didodecanoyl, n-C12:0) → Phosphatidylglycerol (didodecanoyl, n-C12:0) + Phosphate | periplasm | 3.1.3.27 | - | -
Phospholipase A1 (phosphatidylglycerol, n-C12:0) (periplasm) | H2O + Phosphatidylglycerol (didodecanoyl, n-C12:0) → 2-Acyl-sn-glycero-3-phosphoglycerol (n-C12:0) + Dodecanoate (n-C12:0) + H+ | periplasm | - | - | -
Phospholipase A2 (phosphatidylglycerol, n-C12:0) (periplasm) | H2O + Phosphatidylglycerol (didodecanoyl, n-C12:0) → 1-Acyl-sn-glycero-3-phosphoglycerol (n-C12:0) + Dodecanoate (n-C12:0) + H+ | periplasm | - | - | -
Lysophospholipase L1 (2-acylglycerophosphoglycerol, n-C12:0) (periplasm) | 1-Acyl-sn-glycero-3-phosphoglycerol (n-C12:0) + H2O → Dodecanoate (n-C12:0) + Glycerophosphoglycerol + H+ | periplasm | - | - | -
Phosphatidylglycerol phosphate phosphatase (periplasm, n-C14:0) | H2O + Phosphatidylglycerophosphate (ditetradecanoyl, n-C14:0) → Phosphatidylglycerol (ditetradecanoyl, n-C14:0) + Phosphate | periplasm | - | - | -
Cardiolipin synthase (periplasmic, n-C14:0) | 2 Phosphatidylglycerol (ditetradecanoyl, n-C14:0) ⇌ Cardiolipin (tetratetradecanoyl, n-C14:0) + Glycerol | periplasm | - | - | -
Cardiolipin hydrolase (periplasm, n-C14:0) | Cardiolipin (tetratetradecanoyl, n-C14:0) + H2O → H+ + 1,2-ditetradecanoyl-sn-glycerol 3-phosphate + Phosphatidylglycerol (ditetradecanoyl, n-C14:0) | periplasm | - | - | -
Phosphatidate phosphatase (periplasmic, n-C14:0) | H2O + 1,2-ditetradecanoyl-sn-glycerol 3-phosphate → 1,2-Diacyl-sn-glycerol (ditetradecanoyl, n-C14:0) + Phosphate | periplasm | - | - | -
Phospholipase A1 (phosphatidylglycerol, n-C14:0) (periplasm) | H2O + Phosphatidylglycerol (ditetradecanoyl, n-C14:0) → 2-Acyl-sn-glycero-3-phosphoglycerol (n-C14:0) + H+ + Tetradecanoate (n-C14:0) | periplasm | - | - | -
Cardiolipin synthase (periplasmic, n-C18:0) | 2 Phosphatidylglycerol (dioctadecanoyl, n-C18:0) ⇌ Cardiolipin (tetraoctadecanoyl, n-C18:0) + Glycerol | periplasm | - | - | -
Cardiolipin hydrolase (periplasm, n-C18:0) | Cardiolipin (tetraoctadecanoyl, n-C18:0) + H2O → H+ + 1,2-dioctadecanoyl-sn-glycerol 3-phosphate + Phosphatidylglycerol (dioctadecanoyl, n-C18:0) | periplasm | - | - | -
Phosphatidate phosphatase (periplasmic, n-C18:0) | H2O + 1,2-dioctadecanoyl-sn-glycerol 3-phosphate → 1,2-Diacyl-sn-glycerol (dioctadecanoyl, n-C18:0) + Phosphate | periplasm | - | - | -
Phospholipase A1 (phosphatidylglycerol, n-C18:0) (periplasm) | H2O + Phosphatidylglycerol (dioctadecanoyl, n-C18:0) → 2-Acyl-sn-glycero-3-phosphoglycerol (n-C18:0) + H+ + Octadecanoate (n-C18:0) | periplasm | - | - | -
Cardiolipin synthase (periplasmic, n-C18:1) | 2 Phosphatidylglycerol (dioctadec-11-enoyl, n-C18:1) ⇌ Cardiolipin (tetraoctadec-11-enoyl, n-C18:1) + Glycerol | periplasm | - | - | -
Cardiolipin hydrolase (periplasm, n-C18:1) | Cardiolipin (tetraoctadec-11-enoyl, n-C18:1) + H2O → H+ + 1,2-dioctadec-11-enoyl-sn-glycerol 3-phosphate + Phosphatidylglycerol (dioctadec-11-enoyl, n-C18:1) | periplasm | - | - | -
Phosphatidate phosphatase (periplasmic, n-C18:1) | H2O + 1,2-dioctadec-11-enoyl-sn-glycerol 3-phosphate → 1,2-Diacyl-sn-glycerol (dioctadec-11-enoyl, n-C18:1) + Phosphate | periplasm | - | - | -
Phospholipase A1 (phosphatidylglycerol, n-C18:1) (periplasm) | H2O + Phosphatidylglycerol (dioctadec-11-enoyl, n-C18:1) → 2-Acyl-sn-glycero-3-phosphoglycerol (n-C18:1) + H+ + Octadecenoate (n-C18:1) | periplasm | - | - | -
Phosphatidylglycerol phosphate phosphatase (periplasm, n-C14:1) | H2O + Phosphatidylglycerophosphate (ditetradec-7-enoyl, n-C14:1) → Phosphatidylglycerol (ditetradec-7-enoyl, n-C14:1) + Phosphate | periplasm | - | - | -
Phospholipase A1 (phosphatidylglycerol, n-C14:1) (periplasm) | H2O + Phosphatidylglycerol (ditetradec-7-enoyl, n-C14:1) → 2-Acyl-sn-glycero-3-phosphoglycerol (n-C14:1) + H+ + Tetradecenoate (n-C14:1) | periplasm | - | - | -
Phosphatidylglycerol phosphate phosphatase (periplasm, n-C16:0) | H2O + Phosphatidylglycerophosphate (dihexadecanoyl, n-C16:0) → Phosphatidylglycerol (dihexadecanoyl, n-C16:0) + Phosphate | periplasm | 3.1.3.27 | - | -
Phospholipase A1 (phosphatidylglycerol, n-C16:0) (periplasm) | H2O + Phosphatidylglycerol (dihexadecanoyl, n-C16:0) → 2-Acyl-sn-glycero-3-phosphoglycerol (n-C16:0) + H+ + Hexadecanoate (n-C16:0) | periplasm | - | - | -
Phosphatidylglycerol phosphate phosphatase (periplasm, n-C16:1) | H2O + Phosphatidylglycerophosphate (dihexadec-9-enoyl, n-C16:1) → Phosphatidylglycerol (dihexadec-9-enoyl, n-C16:1) + Phosphate | periplasm | 3.1.3.27 | - | -
Phospholipase A1 (phosphatidylglycerol, n-C16:1) (periplasm) | H2O + Phosphatidylglycerol (dihexadec-9-enoyl, n-C16:1) → 2-Acyl-sn-glycero-3-phosphoglycerol (n-C16:1) + H+ + Hexadecenoate (n-C16:1) | periplasm | - | - | -
Phosphatidylglycerol phosphate phosphatase (periplasm, n-C18:0) | H2O + Phosphatidylglycerophosphate (dioctadecanoyl, n-C18:0) → Phosphatidylglycerol (dioctadecanoyl, n-C18:0) + Phosphate | periplasm | 3.1.3.27 | - | -
Phosphatidylglycerol phosphate phosphatase (periplasm, n-C18:1) | H2O + Phosphatidylglycerophosphate (dioctadec-11-enoyl, n-C18:1) → Phosphatidylglycerol (dioctadec-11-enoyl, n-C18:1) + Phosphate | periplasm | 3.1.3.27 | - | -
Phospholipase A1 (phosphatidylethanolamine, n-C12:0) (periplasm) | H2O + Phosphatidylethanolamine (didodecanoyl, n-C12:0) → 2-Acyl-sn-glycero-3-phosphoethanolamine (n-C12:0) + Dodecanoate (n-C12:0) + H+ | periplasm | - | - | -
Phospholipase A1 (phosphatidylethanolamine, n-C14:0) (periplasm) | H2O + Phosphatidylethanolamine (ditetradecanoyl, n-C14:0) → 2-Acyl-sn-glycero-3-phosphoethanolamine (n-C14:0) + H+ + Tetradecanoate (n-C14:0) | periplasm | - | - | -
Phospholipase A1 (phosphatidylethanolamine, n-C14:1) (periplasm) | H2O + Phosphatidylethanolamine (ditetradec-7-enoyl, n-C14:1) → 2-Acyl-sn-glycero-3-phosphoethanolamine (n-C14:1) + H+ + Tetradecenoate (n-C14:1) | periplasm | - | - | -
Phospholipase A1 (phosphatidylethanolamine, n-C16:0) (periplasm) | H2O + Phosphatidylethanolamine (dihexadecanoyl, n-C16:0) → 2-Acyl-sn-glycero-3-phosphoethanolamine (n-C16:0) + H+ + Hexadecanoate (n-C16:0) | periplasm | 3.1.1.32 | - | -
Phospholipase A1 (phosphatidylethanolamine, n-C16:1) (periplasm) | H2O + Phosphatidylethanolamine (dihexadec-9enoyl, n-C16:1) → 2-Acyl-sn-glycero-3-phosphoethanolamine (n-C16:1) + H+ + Hexadecenoate (n-C16:1) | periplasm | - | - | -
Phospholipase A1 (phosphatidylethanolamine, n-C18:0) (periplasm) | H2O + Phosphatidylethanolamine (dioctadecanoyl, n-C18:0) → 2-Acyl-sn-glycero-3-phosphoethanolamine (n-C18:0) + H+ + Octadecanoate (n-C18:0) | periplasm | 3.1.1.32 | - | -
Phospholipase A1 (phosphatidylethanolamine, n-C18:1) (periplasm) | H2O + Phosphatidylethanolamine (dioctadec-11-enoyl, n-C18:1) → 2-Acyl-sn-glycero-3-phosphoethanolamine (n-C18:1) + H+ + Octadecenoate (n-C18:1) | periplasm | - | - | -
Phospholipase A2 (phosphatidate, n-C12:0) (periplasm) | H2O + 1,2-didodecanoyl-sn-glycerol 3-phosphate → 1-dodecanoyl-sn-glycerol 3-phosphate + Dodecanoate (n-C12:0) + H+ | periplasm | 3.1.1.4 | - | -
Lysophospholipase L1 (2-acylglycerophosphotidate, n-C12:0) (periplasm) | 1-dodecanoyl-sn-glycerol 3-phosphate + H2O → Dodecanoate (n-C12:0) + Glycerol 3-phosphate + H+ | periplasm | 3.1.1.5 | - | -

Subsystem: Glycerophospholipid metabolism